One subsystem of EMBL GEMs Geodermatophilus obscurus DSM 43161, a genome-scale metabolic model of Geodermatophilus obscurus DSM 43161: 3 reactions and 4 genes.
The model file names no subsystems; reactions are grouped by the subsystem or pathway that their identifiers have in BiGG, VMH, KEGG or MetaCyc, so a group may be only a fragment of its pathway.

- H+ [periplasm] + 3 Hydroxyphenylacetic acid [periplasm] → H+ [cytosol] + 3 Hydroxyphenylacetic acid [cytosol]. HPA permease, encoded by WP_075015649.1.
- H+ + Nicotinamide adenine dinucleotide - reduced + O2 + 3 Hydroxyphenylacetic acid → H2O + Nicotinamide adenine dinucleotide + 3-4-Dihydroxyphenylacetate in the cytosol. HPA monooxygenase (EC 1.14.14.9), encoded by WP_075015618.1 and WP_075015620.1.
- Phenylacetic acid [extracellular space] ⇌ Phenylacetic acid [periplasm]. Phenylacetic acid transport via outer membrane porin, encoded by WP_075014382.1.

Genes: WP_075015649.1, WP_075015618.1, WP_075015620.1, WP_075014382.1

Subsystem: Aromatic Acid Breakdown